Nicotinate and nicotinamide metabolism in Lactiplantibacillus plantarum
Subsystem of Lactobacillus plantarum strain KLDS1.0391 (Tjmoutinho/Lactobacillus), a genome-scale metabolic model of Lactiplantibacillus plantarum. It holds 8 reactions and 9 genes.
The model file names no subsystems; reactions are grouped by the subsystem or pathway that their identifiers have in BiGG, VMH, KEGG or MetaCyc, so a group may be only a fragment of its pathway.

reaction | equation | compartment | EC | gene rule | PMID
rxn00938_c: Nicotinamide amidohydrolase | H2O + Nicotinamide -> NH3 + Niacin | cytosol | 3.5.1.19, 3.5.1.4 | 1590_._465_._peg_._707 | -
rxn01265_c: Nicotinate D-ribonucleotide:diphosphate phosphoribosyltransferase | PPi + Nicotinate ribonucleotide <-> PRPP + Niacin | cytosol | 2.4.2.11 | 1590_._465_._peg_._2059 or 1590_._465_._peg_._837 | -
rxn02402_c: Nicotinate-nucleotide:pyrophosphate phosphoribosyltransferase (carboxylating) | H+ + PRPP + Quinolinate -> CO2 + PPi + Nicotinate ribonucleotide | cytosol | 2.4.2.19 | 1590_._465_._peg_._2523 | -
rxn02155_c: ATP:nicotinamide-nucleotide adenylyltransferase | ATP + Nicotinate ribonucleotide <-> PPi + Deamido-NAD | cytosol | 2.7.7.1, 2.7.7.18 | 1590_._465_._peg_._2730 or 1590_._465_._peg_._2730 | -
rxn00138_c: deamido-NAD+:ammonia ligase (AMP-forming) | ATP + NH3 + Deamido-NAD -> NAD + PPi + AMP + 2 H+ | cytosol | 6.3.1.5, 6.3.5.1 | 1590_._465_._peg_._2060 | -
rxn01671_c: ATP:N-ribosylnicotinamide 5'-phosphotransferase | ATP + N-Ribosylnicotinamide <-> ADP + H+ + Nicotinamide ribonucleotide | cytosol | 2.7.1.22 | 1590_._465_._peg_._152 or 1590_._465_._peg_._2262 | -
rxn00105_c: ATP:nicotinamide-nucleotide adenylyltransferase | ATP + Nicotinamide ribonucleotide <-> NAD + PPi | cytosol | 2.7.7.1, 2.7.7.18 | 1590_._465_._peg_._2730 | -
rxn00077_c: ATP:NAD+ 2'-phosphotransferase | ATP + NAD <-> NADP + ADP + H+ | cytosol | 2.7.1.23 | 1590_._465_._peg_._332 | -

Genes: 1590_._465_._peg_._2523, 1590_._465_._peg_._707, 1590_._465_._peg_._2730, 1590_._465_._peg_._2059, 1590_._465_._peg_._837, 1590_._465_._peg_._152, 1590_._465_._peg_._2262, 1590_._465_._peg_._332, 1590_._465_._peg_._2060